pyrimidine deoxyribonucleotides de novo biosynthesis II in an organism or community that the file does not name
Subsystem of MAG4 (Sahak212/metabolic_models), a genome-scale metabolic model of an organism or community that the file does not name. It holds 29 reactions and 4 genes.

- H2O + NAD → 2 H+ + AMP + Nicotinamide ribonucleotide in the cytosol. NAD+ phosphohydrolase (EC 3.6.1.23, 3.6.1.9, 3.6.1.19), encoded by contig_2_944875_945627 or contig_4_481217_480648.
- ATP + 2'-Deoxy-5-hydroxymethylcytidine-5'-diphosphate ⇌ ADP + 2'-Deoxy-5-hydroxymethylcytidine-5'-triphosphate in the cytosol. ATP:2'-deoxy-5-hydroxymethylcytidine-5'-diphosphate phosphotransferase (EC 2.7.4.6), encoded by contig_2_976950_977396.
- ATP + UDP ⇌ ADP + UTP in the cytosol. ATP:UDP phosphotransferase (EC 2.7.4.6), encoded by contig_2_976950_977396.
- H2O + UTP → PPi + 2 H+ + UMP in the cytosol. Uridine triphosphate pyrophosphohydrolase (EC 3.6.1.23, 3.6.1.9, 3.6.1.19), encoded by contig_2_944875_945627 or contig_4_481217_480648.
- H2O + FAD → 2 H+ + AMP + FMN in the cytosol. FAD nucleotidohydrolase (EC 3.6.1.23, 3.6.1.9, 3.6.1.19), encoded by contig_2_944875_945627 or contig_4_481217_480648.
- H2O + UDP-glucose → 2 H+ + UMP + Glucose-1-phosphate in the cytosol. UDP-glucose glucophosphohydrolase (EC 3.6.1.23, 3.6.1.9, 3.6.1.19), encoded by contig_2_944875_945627 or contig_4_481217_480648.
- ATP + GDP ⇌ ADP + GTP in the cytosol. ATP:GDP phosphotransferase (EC 2.7.4.6), encoded by contig_2_976950_977396.
- ATP + NDP ⇌ ADP + NTP in the cytosol. ATP:nucleoside-diphosphate phosphotransferase (EC 2.7.4.6), encoded by contig_2_976950_977396.
- H2O + GTP → PPi + 2 H+ + GMP in the cytosol. GTP diphosphohydrolase (diphosphate-forming) (EC 3.6.1.23, 3.6.1.9, 3.6.1.19), encoded by contig_2_944875_945627 or contig_4_481217_480648.
- H2O + 3-phosphoadenylylsulfate → 2 H+ + Adenosine 3-5-bisphosphate + Sulfate in the cytosol. 3'-phosphoadenylyl-sulfate sulfohydrolase (EC 3.6.1.23, 3.6.1.9, 3.6.1.19), encoded by contig_2_944875_945627 or contig_4_481217_480648.
- ATP + CDP ⇌ ADP + CTP in the cytosol. ATP:CDP phosphotransferase (EC 2.7.4.6), encoded by contig_2_976950_977396.
- ATP + IDP ⇌ ADP + ITP in the cytosol. ATP:IDP phosphotransferase (EC 2.7.4.6), encoded by contig_2_976950_977396.
- H2O + ITP → PPi + 2 H+ + IMP in the cytosol. Inosine 5'-triphosphate pyrophosphohydrolase (EC 3.6.1.23, 3.6.1.9, 3.6.1.19), encoded by contig_2_944875_945627 or contig_4_481217_480648.
- ATP + dADP ⇌ ADP + dATP in the cytosol. ATP:dADP phosphotransferase (EC 2.7.4.6), encoded by contig_2_976950_977396.
- ATP + dGDP ⇌ ADP + dGTP in the cytosol. ATP:dGDP phosphotransferase (EC 2.7.4.6), encoded by contig_2_976950_977396.
- H2O + dGTP → PPi + 2 H+ + dGMP in the cytosol. 2'-Deoxyguanosine 5'-triphosphate diphosphohydrolase (EC 3.6.1.23, 3.6.1.9, 3.6.1.19), encoded by contig_2_944875_945627 or contig_4_481217_480648.
- H+ + ATP + dTMP ⇌ ADP + dTDP in the cytosol. ATP:dTMP phosphotransferase (EC 2.7.4.12, 2.7.4.13, 2.7.4.9), encoded by contig_2_893123_893770.
- ATP + dTDP ⇌ ADP + TTP in the cytosol. ATP:dTDP phosphotransferase (EC 2.7.4.6), encoded by contig_2_976950_977396.
- ATP + dCDP ⇌ ADP + dCTP in the cytosol. ATP:dCDP phosphotransferase (EC 2.7.4.6), encoded by contig_2_976950_977396.
- H2O + XTP → PPi + 2 H+ + XMP in the cytosol. XTP pyrophosphohydrolase (EC 3.6.1.23, 3.6.1.9, 3.6.1.19), encoded by contig_2_944875_945627 or contig_4_481217_480648.
- H2O + Deamido-NAD → 2 H+ + AMP + Nicotinate ribonucleotide in the cytosol. Deamino-NAD+ nucleotidohydrolase (EC 3.6.1.23, 3.6.1.9, 3.6.1.19), encoded by contig_2_944875_945627 or contig_4_481217_480648.
- H2O + Dephospho-CoA → 2 H+ + AMP + Phosphopantetheine in the cytosol. Dephospho-CoA nucleotidohydrolase (EC 3.6.1.23, 3.6.1.9, 3.6.1.19), encoded by contig_2_944875_945627 or contig_4_481217_480648.
- ATP + dIDP ⇌ ADP + dITP in the cytosol. ATP:dIDP phosphotransferase (EC 2.7.4.6), encoded by contig_2_976950_977396.
- H2O + dITP → PPi + 2 H+ + dIMP in the cytosol. 2'-Deoxyinosine-5'-triphosphate pyrophosphohydrolase (EC 3.6.1.23, 3.6.1.9, 3.6.1.19), encoded by contig_2_944875_945627 or contig_4_481217_480648.
- H2O + Dinucleotide → 2 Mononucleotide in the cytosol. Dinucleotide nucleotidohydrolase (EC 3.6.1.23, 3.6.1.9, 3.6.1.19), encoded by contig_2_944875_945627 or contig_4_481217_480648.
- H2O + 6-Thioinosine-5'-triphosphate → PPi + H+ + 6-Thioinosine 5'-monophosphate in the cytosol. inosine triphosphate pyrophosphatase (EC 3.6.1.23, 3.6.1.9, 3.6.1.19), encoded by contig_2_944875_945627 or contig_4_481217_480648.
- H+ + ATP + dUMP ⇌ ADP + dUDP in the cytosol. ATP:dUMP phosphotransferase (EC 2.7.4.12, 2.7.4.13, 2.7.4.9), encoded by contig_2_893123_893770.
- ATP + dUDP ⇌ ADP + dUTP in the cytosol. ATP:dUDP phosphotransferase (EC 2.7.4.6), encoded by contig_2_976950_977396.
- H2O + dUTP → PPi + 2 H+ + dUMP in the cytosol. dUTP nucleotidohydrolase (EC 3.6.1.23, 3.6.1.9, 3.6.1.19), encoded by contig_2_944875_945627 or contig_4_481217_480648.

Genes: contig_2_944875_945627, contig_4_481217_480648, contig_2_976950_977396, contig_2_893123_893770